One subsystem of 2702.194 (emmamglass/bacterialvaginosis_interactions), a genome-scale metabolic model of Gardnerella vaginalis: 5 reactions and 5 genes.
The model file names no subsystems; reactions are grouped by the subsystem or pathway that their identifiers have in BiGG, VMH, KEGG or MetaCyc, so a group may be only a fragment of its pathway.
Identifiers like aad:TC41_0457 are KEGG genes, often of other species, which seem to stand in for this genome's matching genes.

- 5-Carboxy-2-oxohept-3-enedioate + H+ -> 2-Hydroxyhepta-2,4-dienedioate + CO2 in the cytosol. 5-Oxopent-3-ene-1,2,5-tricarboxylate carboxy-lyase (EC 4.1.1.68), encoded by aad:TC41_0457.
- 2-Oxohept-3-enedioate <-> 2-Hydroxyhepta-2,4-dienedioate in the cytosol. rxn02885 (EC 5.3.2.M1, 5.3.3.-), encoded by aad:TC41_0457.
- 3,4-Dihydroxymandelaldehyde + NADH + H+ <-> 3,4-Dihydroxyphenylethyleneglycol + NAD in the cytosol. 3,4-Dihydroxyphenylglycolaldehyde Reductase (EC 1.1.1.1), encoded by gvg:HMPREF0421_20841 or gvg:HMPREF0421_21285.
- p-hydroxyphenylpyruvate -> 4-Hydroxy-enol-phenylpyruvate in the cytosol. 3-(4-Hydroxyphenyl)pyruvate keto-enol-isomerase (EC 5.3.2.1), encoded by nop:Nos7524_1812.
- L-Dopa + O2 -> 4-(L-Alanin-3-yl)-2-hydroxy-cis,cis-muconate 6-semialdehyde + H+ in the cytosol. 3,4-Dihydroxy-L-Phenylalanine:Oxygen 4,5-Oxidoreductase (Recyclizing) (EC 1.13.11.-, 1.13.11.29), encoded by mtv:RVBD_0781.

Subsystem: Tyrosine metabolism